AGORA2 Streptococcus agalactiae MRI Z1 213: Aminosugar metabolism
Organism: Streptococcus agalactiae MRI Z1 213
19 reactions and 32 genes.

reaction | equation | compartment | EC | gene rule | PMID
AHEXASE3: Hexosaminidase | N,N-diacetylchitobiose + H2O <=> 2 N-acetyl-D-glucosamine | cytosol | 3.2.1.52 | SAG0161_RS120110 or SAG0161_RS113250 | -
ACGAMK: N-Acetylglucosamine Kinase | N-acetyl-D-glucosamine + ATP => N-acetyl-D-glucosamine 6-phosphate(2-) + ADP + H+ | cytosol | 2.7.1.59 | - | -
ACGAMPM: Phosphoacetylglucosamine Mutase | N-acetyl-D-glucosamine 6-phosphate(2-) <=> N-Acetyl-D-glucosamine 1-phosphate | cytosol | 5.4.2.3 | SAG0161_RS122715 or WP_000077172.1_A or WP_000112837.1 or WP_000077172.1_B or SAG0161_RS123745 or SAG0161_RS122710 | -
UAGDP: UDP-N-Acetylglucosamine Diphosphorylase | N-Acetyl-D-glucosamine 1-phosphate + H+ + UTP => Diphosphate + UDP-N-acetyl-alpha-D-glucosamine(2-) | cytosol | 2.7.7.23 | 1154876.3.1372_5_4.peg | -
UAG2E: UDP-N-acetylglucosamine 2-epimerase | UDP-N-acetyl-alpha-D-glucosamine(2-) <=> UDP-N-acetyl-D-mannosamine | cytosol | 5.1.3.14 | SAG0161_RS124195 or WP_000717641.1 | -
UACMAMAT: beta-1,4-N-acetylmannosaminyltransferase | UDP-N-acetyl-D-mannosamine + Undecaprenyl diphospho N-acetyl-glucosamine <=> N-Acetyl-beta-D-mannosaminyl-1,4-N-acetyl-D- glucosaminyldiphosphoundecaprenol + H+ + UDP | cytosol | 2.4.1.187 | - | -
UAG2EMA: UDP-N-acetyl-D-glucosamine 2-epimerase (Hydrolysis) | H2O + UDP-N-acetyl-alpha-D-glucosamine(2-) <=> N-acetyl-D-mannosamine + H+ + UDP | cytosol | 3.2.1.183, 5.1.3.14, 5.1.3.7 | SAG0161_RS124195 or WP_000717641.1 | -
ACNAMS: N-acetylneuraminate synthase | N-acetyl-D-mannosamine + H2O + Phosphoenolpyruvate => N-acetylneuraminate + phosphate | cytosol | 2.5.1.56, 4.1.3.19 | (WP_000262519.1 or SAG0161_RS124200) or (WP_000604173.1 or WP_000003965.1) | -
ACNML: N-Acetylneuraminate lyase | N-acetylneuraminate => N-acetyl-D-mannosamine + Pyruvate | cytosol | 4.1.3.3 | (WP_000654089.1 or SAG0161_RS119315) or (SAG0161_RS119315 or WP_000654089.1) | -
AMANK: N-Acetyl-D-Mannosamine Kinase | N-acetyl-D-mannosamine + ATP => N-acetyl-D-mannosamine 6-phosphate(2-) + ADP + H+ | cytosol | 2.7.1.60 | SAG0161_RS119310 | -
ACNAM9PL: N-Acetylneuraminate 9-Phosphate Pyruvate-Lyase (Pyruvate-Phosphorylating) | N-acetyl-D-mannosamine 6-phosphate(2-) + H2O + Phosphoenolpyruvate => N-Acetylneuraminate 9-phosphate + phosphate | cytosol | 2.5.1.57 | WP_000604173.1 or WP_000003965.1 | -
AMANAPEr: N-acetylmannosamine 6-phosphate epimerase | N-acetyl-D-mannosamine 6-phosphate(2-) <=> N-acetyl-D-glucosamine 6-phosphate(2-) | cytosol | 5.1.3.9 | SAG0161_RS119345 or WP_001120322.1 | -
AGDC: N-Acetylglucosamine-6-Phosphate Deacetylase | N-acetyl-D-glucosamine 6-phosphate(2-) + H2O => Acetate + D-Glucosamine 6-phosphate | cytosol | 3.5.1.25 | SAG0161_RS115060 or nagA | -
G6PDA: Glucosamine-6-Phosphate Deaminase | D-Glucosamine 6-phosphate + H2O => D-Fructose 6-phosphate + Ammonium | cytosol | 3.5.99.6 | WP_001263958.1 or SAG0161_RS113880 | -
GF6PTA: Glutamine-Fructose-6-Phosphate Transaminase | D-Fructose 6-phosphate + L-glutamine => D-Glucosamine 6-phosphate + L-glutamate | cytosol | 2.6.1.16 | 1154876.3.384.peg | -
CMPSAS: CMP Sialic Acid Synthase | N-acetylneuraminate + CTP => CMP-N-acetyl-beta-neuraminate(2-) + Diphosphate | cytosol | 2.7.7.43 | SAG0161_RS124185 | -
UAG4E: UDP-N-Acetylglucosamine 4-Epimerase | UDP-N-acetyl-alpha-D-glucosamine(2-) <=> UDP-N-acetyl-D-galactosamine(2-) | cytosol | 5.1.3.7 | WP_000279631.1 or SAG0161_RS123880 | -
UAGCVT_r: UDP-N-acetylglucosamine 1-carboxyvinyltransferase (EC 2.5.1.7) | Phosphoenolpyruvate + UDP-N-acetyl-alpha-D-glucosamine(2-) <=> phosphate + UDP-N-acetyl-3-O-(1-carboxyvinyl)-D-glucosamine | cytosol | 2.5.1.7 | SAG0161_RS121415 or WP_001226236.1 or WP_000357880.1 or SAG0161_RS121300 | -
G4E: UDPglucosamine 4-epimerase | UDP-glucosamine <=> UDP-galactosamine | cytosol | - | SAG0161_RS123880 or WP_000279631.1 | -